Gut microbiome atlas model msp_0289: Starch and sucrose metabolism
Organism: Fusobacterium varium (metagenomic species pangenome msp_0289)
16 reactions.
The model file names no subsystems; reactions are grouped by the subsystem or pathway that their identifiers have in BiGG, VMH, KEGG or MetaCyc, so a group may be only a fragment of its pathway.

1. beta-D-Glucoside glucohydrolase (rxn00020), EC 3.2.1.21
   H2O + CELB => 2 beta-D-Glucose  (cytosol)

2. alpha-D-Glucoside glucohydrolase (rxn00022), EC 3.2.1.20
   H2O + Maltose => 2 D-Glucose  (cytosol)

3. Amylomaltase (maltotriose) (rxn08126), EC 2.4.1.25
   Maltose + Amylotriose <=> D-Glucose + Maltotetraose  (cytosol)

4. Amylomaltase (maltotetraose) (rxn08127), EC 2.4.1.25
   Maltose + Maltotetraose <=> D-Glucose + Maltopentaose  (cytosol)

5. Amylomaltase (maltopentaose) (rxn08128), EC 2.4.1.25
   Maltose + Maltopentaose <=> D-Glucose + Maltohexaose  (cytosol)

6. 1,4-beta-D-Glucan glucohydrolase (rxn00222), EC 3.2.1.74, 3.2.1.21
   H2O + CELB => 2 D-Glucose  (cytosol)

7. UDP-D-glucuronate carboxy-lyase (rxn01007), EC 4.1.1.35
   H+ + UDPglucuronate <=> CO2 + UDP-xylose  (cytosol)

8. UDPglucuronate 4-epimerase (rxn01008), EC 5.1.3.6
   UDPglucuronate <=> UDPgalacturonate  (cytosol)

9. beta-D-Glucose 1-phosphate 1,6-phosphomutase (rxn01967), EC 5.4.2.6
   beta-D-Glucose 1-phosphate <=> beta-D-Glucose 6-phosphate  (cytosol)

10. 1,4-alpha-D-Glucan:orthophosphate alpha-D-glucosyltransferase (rxn06096), EC 2.4.1.1
   Phosphate + H+ + Starch <=> Glucose-1-phosphate + Amylose  (cytosol)

11. ATP:alpha-D-glucose-1-phosphate adenyltransferase (rxn00695), EC 2.7.7.27
   ATP + Glucose-1-phosphate <=> PPi + ADPglucose  (cytosol)

12. D-Glucoside glucohydrolase (rxn06403), EC 3.2.1.21
   H2O + D-Glucoside => D-Glucose + ROH  (cytosol)

13. Protein-N(pai)-phosphohistidine:sugar N(pai)-phosphotransferase (rxn06592), EC 2.7.1.69
   H+ + Maltose + Protein N-pros-phosphohistidine => maltose-6-phosphate + Protein histidine  (cytosol)

14. Maltose-6'-phosphate 6-phosphoglucohydrolase (rxn00607), EC 3.2.1.122
   H2O + maltose-6-phosphate => D-Glucose + D-glucose-6-phosphate  (cytosol)

15. rxn11965, EC 2.7.1.69
   H+ + TRHL + Protein N-pros-phosphohistidine => Trehalose 6-phosphate + Protein histidine  (cytosol)

16. alpha,alpha-Trehalose-6-phosphate phosphoglucohydrolase (rxn00606), EC 3.2.1.122, 3.2.1.93
   H2O + Trehalose 6-phosphate => D-Glucose + D-glucose-6-phosphate  (cytosol)